M_Bacteroides_ovatus_ATCC_8483 (IdunBurgos/SteadierCom-Case-Studies): Chondroitin sulfate degradation
Organism: Bacteroides ovatus ATCC 8483
7 reactions.
The model file names no subsystems; reactions are grouped by the subsystem or pathway that their identifiers have in BiGG, VMH, KEGG or MetaCyc, so a group may be only a fragment of its pathway.

- chondroitin sulfate A (GalNAc4S-GlcA) proteoglycan + 2 H2O => 2 Dimer GalNAc4S-GlcA + Not degradable product CSABCPASE_A/B, Gal4S-Gal-Xyl-L-Ser-protein in the periplasm. Chondroitin sulfate lyase ABC, CS_A, periplasmatic, no gene assigned.
- Dimer GalNAc4S-GlcA + H2O => Dimer GalNAc-GlcA + H+ + sulfate in the periplasm. chondro-4-sulfatase, periplasmatic, no gene assigned.
- Dimer GalNAc-GlcA + H2O => N-acetyl-D-galactosamine + D-glucuronate in the periplasm. beta-glucuronidase/ chondroitinase, periplasmatic, no gene assigned.
- chondroitin sulfate B / dermatan sulfate (IdoA2S-GalNAc4S) proteoglycan + 2 H2O => Dimer GalNAc4S-GlcA + Not degradable product CSABCPASE_A/B, Gal4S-Gal-Xyl-L-Ser-protein + Dimer GalNAc4S-IdoA2S in the periplasm. Chondroitin sulfate lyase ABC, CS_B, periplasmatic, no gene assigned.
- Dimer GalNAc4S-IdoA2S + H2O => Dimer GalNAc-IdoA2S + H+ + sulfate in the periplasm. chondro-4-sulfatase, periplasmatic, no gene assigned.
- chondroitin sulfate C (GalNAc6S-GlcA) proteoglycan + 2 H2O => 2 Dimer GalNAc6S-GlcA + Not degradable product CSABCPASE_C, Gal6S-Gal-Xyl-L-Ser-protein in the periplasm. Chondroitin sulfate lyase ABC, CS_C, periplasmatic, no gene assigned.
- Dimer GalNAc6S-GlcA + H2O => Dimer GalNAc-GlcA + H+ + sulfate in the periplasm. chondro-6-sulfatase, periplasmatic, no gene assigned.